odd iso-branched-chain fatty acid biosynthesis in an organism or community that the file does not name
Subsystem of akk_GCF_018847155.1 (Zhangjyfree/fast-mic-manuscript), a genome-scale metabolic model of an organism or community that the file does not name. It holds 90 reactions and 10 genes.

1. L-Leucine:2-oxoglutarate aminotransferase (rxn00806_c0), EC 2.6.1.42
   2-Oxoglutarate + L-Leucine ⇌ L-Glutamate + 4MOP  (cytosol)
   KEGG R01090; MetaNetX MNXR96229

2. L-Valine:2-oxoglutarate aminotransferase (rxn00903_c0), EC 2.6.1.42
   2-Oxoglutarate + L-Valine ⇌ L-Glutamate + 3-Methyl-2-oxobutanoate  (cytosol)
   KEGG R01214; MetaNetX MNXR96230

3. L-Isoleucine:2-oxoglutarate aminotransferase (rxn01575_c0), EC 2.6.1.42
   2-Oxoglutarate + L-Isoleucine ⇌ L-Glutamate + 3MOP  (cytosol)
   KEGG R02199; MetaNetX MNXR96228

4. (S)-3-methyl-2-oxopentanoate:NAD+ 2-oxidoreductase (CoA-methylbutanoylating) (rxn02269_c0), EC 1.2.1.25
   NAD + CoA + 3MOP → CO2 + NADH + 2-Methylbutyryl-CoA  (cytosol)
   Genes: NZ_CP072024_1_845
   MetaNetX MNXR102174

5. 3-methyl-2-oxobutanoate:NAD+ oxidoreductase (CoA-mehtylpropanoylating) (rxn00899_c0), EC 1.2.1.25
   NAD + CoA + 3-Methyl-2-oxobutanoate → CO2 + NADH + Isobutyryl-CoA  (cytosol)
   Genes: NZ_CP072024_1_845
   KEGG R01210; MetaNetX MNXR102173

6. 4-methyl-2-oxopentanoate:NAD+ oxidoreductase (CoA-mehtylpropanoylating) (rxn01207_c0), EC 1.2.1.25
   NAD + CoA + 4MOP → CO2 + NADH + Isovaleryl-CoA  (cytosol)
   Genes: NZ_CP072024_1_845
   KEGG R01651; MetaNetX MNXR102172

7. Dodecanoyl-[acyl-carrier protein]:malonyl-CoA C-acyltransferase(decarboxylating, oxoacyl- and enoyl-reducing) (rxn05324_c0), EC 2.3.1.85, 2.3.1.86
   H+ + NADH + (2E)-Dodecenoyl-[acp] → NAD + Dodecanoyl-ACP  (cytosol)
   Genes: NZ_CP072024_1_1147 or NZ_CP072024_1_1687 or NZ_CP072024_1_1827
   KEGG R04724; MetaNetX MNXR109080

8. dodecanoyl-[acyl-carrier-protein]:malonyl-[acyl-carrier-protein] C-acyltransferase (decarboxylating) (rxn05345_c0), EC 2.3.1.179, 2.3.1.41
   H+ + Dodecanoyl-ACP + Malonyl-acyl-carrierprotein- → CO2 + 3-oxotetradecanoyl-acp + ACP  (cytosol)
   Genes: NZ_CP072024_1_1147 or NZ_CP072024_1_1687 or NZ_CP072024_1_376
   KEGG R04726; MetaNetX MNXR109082

9. (3R)-3-Hydroxytetradecanoyl-[acyl-carrier-protein]:NADP+ oxidoreductase (rxn05342_c0), EC 2.3.1.85, 2.3.1.86
   NADP + HMA ⇌ H+ + NADPH + 3-oxotetradecanoyl-acp  (cytosol)
   Genes: NZ_CP072024_1_1147 or NZ_CP072024_1_1687
   KEGG R04566; MetaNetX MNXR94944

10. Dodecanoyl-[acyl-carrier-protein] hydrolase (rxn06556_c0), EC 3.1.2.21
   H2O + Dodecanoyl-ACP → H+ + ACP + ddca  (cytosol)
   Genes: NZ_CP072024_1_2017 or NZ_CP072024_1_633 or NZ_CP072024_1_645 or NZ_CP072024_1_855
   KEGG R04014; MetaNetX MNXR108591

11. (3R)-3-Hydroxybutanoyl-[acyl-carrier-protein] hydro-lyase (rxn05329_c0), EC 4.2.1.59
   (R)-3-Hydroxybutanoyl-[acyl-carrier protein] → H2O + But-2-enoyl-[acyl-carrier protein]  (cytosol)
   Genes: NZ_CP072024_1_2092
   KEGG R04428; MetaNetX MNXR94886

12. Butyryl-[acyl-carrier protein]:malonyl-CoA C-acyltransferase(decarboxylating, oxoacyl- and enoyl-reducing) (rxn05322_c0), EC 2.3.1.85, 2.3.1.86
   H+ + NADH + But-2-enoyl-[acyl-carrier protein] → NAD + Butyryl-ACP  (cytosol)
   Genes: NZ_CP072024_1_1147 or NZ_CP072024_1_1687 or NZ_CP072024_1_1827
   KEGG R04429; MetaNetX MNXR108883

13. butyryl-[acyl-carrier protein]:malonyl-[acyl-carrier-protein] C-acyltransferase (decarboxylating) (rxn05346_c0), EC 2.3.1.179, 2.3.1.41
   H+ + Butyryl-ACP + Malonyl-acyl-carrierprotein- → CO2 + 3-Oxohexanoyl-[acp] + ACP  (cytosol)
   Genes: NZ_CP072024_1_1147 or NZ_CP072024_1_1687 or NZ_CP072024_1_376
   KEGG R04952; MetaNetX MNXR109245

14. (3R)-3-Hydroxyhexanoyl-[acyl-carrier-protein]:NADP+ oxidoreductase (rxn05337_c0), EC 2.3.1.85, 2.3.1.86
   NADP + D-3-Hydroxyhexanoyl-[acp] ⇌ H+ + NADPH + 3-Oxohexanoyl-[acp]  (cytosol)
   Genes: NZ_CP072024_1_1147 or NZ_CP072024_1_1687
   KEGG R04953; MetaNetX MNXR94952

15. Butyryl-[acyl-carrier protein]:malonyl-CoA C-acyltransferase(decarboxylating, oxoacyl- and enoyl-reducing and thioester-hydrolysing) (rxn05353_c0), EC 1.3.1.10, 1.3.1.104, 1.3.1.39
   H+ + NADPH + But-2-enoyl-[acyl-carrier protein] → NADP + Butyryl-ACP  (cytosol)
   Genes: NZ_CP072024_1_1827
   KEGG R04430; MetaNetX MNXR108884

16. 3-hydroxyacyl-[acyl-carrier-protein] dehydratase (n-C4:0) (rxn07981_c0), EC 4.2.1.59
   (R)-3-Hydroxyacyl-[acyl-carrier protein] ⇌ H2O + But-2-enoyl-[acyl-carrier protein]  (cytosol)
   Genes: NZ_CP072024_1_2092

17. (3R)-3-Hydroxybutanoyl-[acyl-carrier-protein] hydro-lyase (rxn05330_c0), EC 2.3.1.85, 2.3.1.86
   D-3-Hydroxyhexanoyl-[acp] ⇌ H2O + (2E)-Hexenoyl-[acp]  (cytosol)
   Genes: NZ_CP072024_1_1147 or NZ_CP072024_1_1687 or NZ_CP072024_1_2092
   KEGG R04954; MetaNetX MNXR94887

18. Hexanoyl-[acyl-carrier protein]:malonyl-CoA C-acyltransferase(decarboxylating, oxoacyl- and enoyl-reducing) (rxn05326_c0), EC 2.3.1.85, 2.3.1.86
   H+ + NADH + (2E)-Hexenoyl-[acp] → NAD + Hexanoyl-ACP  (cytosol)
   Genes: NZ_CP072024_1_1147 or NZ_CP072024_1_1687 or NZ_CP072024_1_1827
   KEGG R04955; MetaNetX MNXR109246

19. hexanoyl-[acyl-carrier protein]:malonyl-[acyl-carrier-protein] C-acyltransferase (decarboxylating) (rxn05350_c0), EC 2.3.1.179, 2.3.1.41
   H+ + Hexanoyl-ACP + Malonyl-acyl-carrierprotein- → CO2 + 3-oxooctanoyl-acp + ACP  (cytosol)
   Genes: NZ_CP072024_1_1147 or NZ_CP072024_1_1687 or NZ_CP072024_1_376
   KEGG R04957; MetaNetX MNXR109248

20. (3R)-3-Hydroxyoctanoyl-[acyl-carrier-protein]:NADP+ oxidoreductase (rxn05341_c0), EC 2.3.1.85, 2.3.1.86
   NADP + (R)-3-Hydroxyoctanoyl-[acyl-carrier protein] ⇌ H+ + NADPH + 3-oxooctanoyl-acp  (cytosol)
   Genes: NZ_CP072024_1_1147 or NZ_CP072024_1_1687
   KEGG R04536; MetaNetX MNXR94953

21. Hexanoyl-[acyl-carrier protein]:oxoacyl- and enoyl-reducing and thioester-hydrolysing) (rxn05357_c0), EC 2.3.1.85, 2.3.1.86
   H+ + NADPH + (2E)-Hexenoyl-[acp] → NADP + Hexanoyl-ACP  (cytosol)
   Genes: NZ_CP072024_1_1147 or NZ_CP072024_1_1687 or NZ_CP072024_1_1827
   KEGG R04956; MetaNetX MNXR109247

22. (3R)-3-Hydroxypalmitoyl-[acyl-carrier-protein] hydro-lyase (rxn05332_c0), EC 2.3.1.85, 2.3.1.86
   R-3-hydroxypalmitoyl-acyl-carrierprotein- ⇌ H2O + (2E)-Hexadecenoyl-[acp]  (cytosol)
   Genes: NZ_CP072024_1_1147 or NZ_CP072024_1_1687 or NZ_CP072024_1_2092
   KEGG R04544; MetaNetX MNXR94881

23. Hexadecanoyl-[acyl-carrier protein]:malonyl-CoA C-acyltransferase(decarboxylating, oxoacyl- and enoyl-reducing) (rxn05328_c0), EC 2.3.1.85, 2.3.1.86
   H+ + NADH + (2E)-Hexadecenoyl-[acp] → NAD + hexadecanoyl-acp  (cytosol)
   Genes: NZ_CP072024_1_1147 or NZ_CP072024_1_1687 or NZ_CP072024_1_1827
   KEGG R04969; MetaNetX MNXR109258

24. Hexadecanoyl-[acyl-carrier protein:malonyl-CoA C-acyltransferase(decarboxylating, oxoacyl- and enoyl-reducing and thioester-hydrolysing) (rxn05354_c0), EC 2.3.1.85, 2.3.1.86
   H+ + NADPH + (2E)-Hexadecenoyl-[acp] → NADP + hexadecanoyl-acp  (cytosol)
   Genes: NZ_CP072024_1_1147 or NZ_CP072024_1_1687 or NZ_CP072024_1_1827
   KEGG R04970; MetaNetX MNXR109259

25. trans hexadecenoyl-[acp] reductase (rxn08392_c0), EC 1.3.1.9
   H+ + NADH + (2E)-Hexadecenoyl-[acp] → NAD + Palmitoyl-ACP  (cytosol)
   Genes: NZ_CP072024_1_1827

26. trans hexadecenoyl-[acp] reductase (NADPH, B-specific) (rxn08393_c0), EC 1.3.1.10, 1.3.1.104, 1.3.1.39
   H+ + NADPH + (2E)-Hexadecenoyl-[acp] ⇌ NADP + Palmitoyl-ACP  (cytosol)
   Genes: NZ_CP072024_1_1827

27. (3R)-3-Hydroxybutanoyl-[acyl-carrier-protein] hydro-lyase (rxn05334_c0), EC 2.3.1.85, 2.3.1.86
   (R)-3-Hydroxyoctanoyl-[acyl-carrier protein] → H2O + (2E)-Octenoyl-[acp]  (cytosol)
   Genes: NZ_CP072024_1_1147 or NZ_CP072024_1_1687 or NZ_CP072024_1_2092
   KEGG R04537; MetaNetX MNXR94888

28. Octanoyl-[acyl-carrier protein]:malonyl-CoA C-acyltransferase(decarboxylating, oxoacyl- and enoyl-reducing) (rxn05325_c0), EC 2.3.1.85, 2.3.1.86
   H+ + NADH + (2E)-Octenoyl-[acp] → NAD + Octanoyl-ACP  (cytosol)
   Genes: NZ_CP072024_1_1147 or NZ_CP072024_1_1687 or NZ_CP072024_1_1827
   KEGG R04958; MetaNetX MNXR109249

29. Octanoyl-[acyl-carrier protein]:malonyl-[acyl-carrier-protein] C-acyltransferase (decarboxylating) (rxn05343_c0), EC 2.3.1.179, 2.3.1.41
   H+ + Octanoyl-ACP + Malonyl-acyl-carrierprotein- → CO2 + 3-oxodecanoyl-acp + ACP  (cytosol)
   Genes: NZ_CP072024_1_1147 or NZ_CP072024_1_1687 or NZ_CP072024_1_376
   KEGG R04960; MetaNetX MNXR109251

30. (3R)-3-Hydroxydecanoyl-[acyl-carrier-protein]:NADP+ oxidoreductase (rxn05338_c0), EC 2.3.1.85, 2.3.1.86
   H+ + NADPH + 3-oxodecanoyl-acp → NADP + (R)-3-Hydroxydecanoyl-[acyl-carrier protein]  (cytosol)
   Genes: NZ_CP072024_1_1147 or NZ_CP072024_1_1687
   KEGG R04534; MetaNetX MNXR94941

31. (3R)-3-Hydroxybutanoyl-[acyl-carrier-protein] hydro-lyase (rxn05333_c0), EC 2.3.1.85, 2.3.1.86
   (R)-3-Hydroxydecanoyl-[acyl-carrier protein] ⇌ H2O + (2E)-Decenoyl-[acp]  (cytosol)
   Genes: NZ_CP072024_1_1147 or NZ_CP072024_1_1687 or NZ_CP072024_1_2092
   KEGG R04535; MetaNetX MNXR94876

32. Decanoyl-[acyl-carrier protein]:malonyl-CoA C-acyltransferase(decarboxylating, oxoacyl- and enoyl-reducing) (rxn05327_c0), EC 2.3.1.85, 2.3.1.86
   H+ + NADH + (2E)-Decenoyl-[acp] → NAD + Decanoyl-ACP  (cytosol)
   Genes: NZ_CP072024_1_1147 or NZ_CP072024_1_1687 or NZ_CP072024_1_1827
   KEGG R04961; MetaNetX MNXR109252

33. Decanoyl-[acyl-carrier protein]:malonyl-[acyl-carrier-protein] C-acyltransferase (decarboxylating) (rxn05348_c0), EC 2.3.1.179, 2.3.1.41
   H+ + Decanoyl-ACP + Malonyl-acyl-carrierprotein- → CO2 + 3-oxododecanoyl-acp + ACP  (cytosol)
   Genes: NZ_CP072024_1_1147 or NZ_CP072024_1_1687 or NZ_CP072024_1_376
   KEGG R04963; MetaNetX MNXR109254

34. (3R)-3-Hydroxydodecanoyl-[acyl-carrier-protein]:NADP+ oxidoreductase (rxn05340_c0), EC 2.3.1.85, 2.3.1.86
   NADP + D-3-Hydroxydodecanoyl-[acp] ⇌ H+ + NADPH + 3-oxododecanoyl-acp  (cytosol)
   Genes: NZ_CP072024_1_1147 or NZ_CP072024_1_1687
   KEGG R04964; MetaNetX MNXR94942

35. fatty-acyl-ACP hydrolase (rxn08433_c0), EC 3.1.2.14
   H2O + Decanoyl-ACP → H+ + ACP + Decanoate  (cytosol)
   KEGG R08158; MetaNetX MNXR111735

36. Decanoyl-[acyl-carrier protein]:malonyl-CoA C-acyltransferase(decarboxylating, oxoacyl- and enoyl-reducing and thioester-hydrolysing) (rxn05356_c0), EC 2.3.1.85, 2.3.1.86
   H+ + NADPH + (2E)-Decenoyl-[acp] → NADP + Decanoyl-ACP  (cytosol)
   Genes: NZ_CP072024_1_1147 or NZ_CP072024_1_1687 or NZ_CP072024_1_1827
   KEGG R04962; MetaNetX MNXR109253

37. fatty-acyl-ACP hydrolase (rxn08438_c0), EC 3.1.2.14
   H2O + Octanoyl-ACP → H+ + ACP + octanoate  (cytosol)
   KEGG R08157; MetaNetX MNXR111734

38. Octanoyl-[acyl-carrier protein]:malonyl-CoA C-acyltransferase(decarboxylating, oxoacyl- and enoyl-reducing and thioester-hydrolysing) (rxn05352_c0), EC 2.3.1.85, 2.3.1.86
   H+ + NADPH + (2E)-Octenoyl-[acp] → NADP + Octanoyl-ACP  (cytosol)
   Genes: NZ_CP072024_1_1147 or NZ_CP072024_1_1687 or NZ_CP072024_1_1827
   KEGG R04959; MetaNetX MNXR109250

39. (3R)-3-Hydroxypalmitoyl-[acyl-carrier-protein] hydro-lyase (rxn05335_c0), EC 2.3.1.85, 2.3.1.86
   HMA ⇌ H2O + (2E)-Tetradecenoyl-[acp]  (cytosol)
   Genes: NZ_CP072024_1_1147 or NZ_CP072024_1_1687 or NZ_CP072024_1_2092
   KEGG R04568; MetaNetX MNXR94879

40. Tetradecanoyl-[acyl-carrier protein]:malonyl-CoA C-acyltransferase(decarboxylating, oxoacyl- and enoyl-reducing) (rxn05323_c0), EC 2.3.1.85, 2.3.1.86
   H+ + NADH + (2E)-Tetradecenoyl-[acp] → NAD + Myristoyl-ACP  (cytosol)
   Genes: NZ_CP072024_1_1147 or NZ_CP072024_1_1687 or NZ_CP072024_1_1827
   KEGG R04966; MetaNetX MNXR109255

41. Tetradecanoyl-[acyl-carrier protein]:malonyl-[acyl-carrier-protein] C-acyltransferase (decarboxylating) (rxn05344_c0), EC 2.3.1.179, 2.3.1.41
   H+ + Myristoyl-ACP + Malonyl-acyl-carrierprotein- → CO2 + 3-oxohexadecanoyl-acp + ACP  (cytosol)
   Genes: NZ_CP072024_1_1147 or NZ_CP072024_1_1687 or NZ_CP072024_1_376
   KEGG R04968; MetaNetX MNXR109257

42. (3R)-3-Hydroxypalmitoyl-[acyl-carrier-protein]:NADP+ oxidoreductase (rxn05336_c0), EC 2.3.1.85, 2.3.1.86
   NADP + R-3-hydroxypalmitoyl-acyl-carrierprotein- ⇌ H+ + NADPH + 3-oxohexadecanoyl-acp  (cytosol)
   Genes: NZ_CP072024_1_1147 or NZ_CP072024_1_1687
   KEGG R04543; MetaNetX MNXR94946

43. fatty-acyl-ACP hydrolase (rxn08434_c0), EC 3.1.2.14
   H2O + Myristoyl-ACP → H+ + ACP + Myristic acid  (cytosol)
   KEGG R08159; MetaNetX MNXR111736

44. Tetradecanoyl-[acyl-carrier protein]:malonyl-CoA C-acyltransferase(decarboxylating, oxoacyl- and enoyl-reducing and thioester-hydrolysing) (rxn05351_c0), EC 2.3.1.85, 2.3.1.86
   H+ + NADPH + (2E)-Tetradecenoyl-[acp] → NADP + Myristoyl-ACP  (cytosol)
   Genes: NZ_CP072024_1_1147 or NZ_CP072024_1_1687 or NZ_CP072024_1_1827
   KEGG R04967; MetaNetX MNXR109256

45. (3R)-3-Hydroxybutanoyl-[acyl-carrier protein]:NADP+ oxidoreductase (rxn05339_c0), EC 2.3.1.85, 2.3.1.86
   NADP + (R)-3-Hydroxybutanoyl-[acyl-carrier protein] ⇌ H+ + NADPH + Acetoacetyl-ACP  (cytosol)
   Genes: NZ_CP072024_1_1147 or NZ_CP072024_1_1687
   KEGG R04533; MetaNetX MNXR94951

46. Acyl-[acyl-carrier-protein]:malonyl-[acyl-carrier-protein] C-acyltransferase (decarboxylating) (rxn05347_c0), EC 2.3.1.179, 2.3.1.41
   H+ + Malonyl-acyl-carrierprotein- + Acetyl-ACP → CO2 + Acetoacetyl-ACP + ACP  (cytosol)
   Genes: NZ_CP072024_1_1147 or NZ_CP072024_1_1687 or NZ_CP072024_1_376
   KEGG R04355; MetaNetX MNXR100912

47. Dodecanoyl-[acyl-carrier protein]: malonyl-CoA C-acyltransferase(decarboxylating, oxoacyl- and enoyl-reducing and thioester-hydrolysing) (rxn05355_c0), EC 2.3.1.85, 2.3.1.86
   H+ + NADPH + (2E)-Dodecenoyl-[acp] → NADP + Dodecanoyl-ACP  (cytosol)
   Genes: NZ_CP072024_1_1147 or NZ_CP072024_1_1687 or NZ_CP072024_1_1827
   KEGG R04725; MetaNetX MNXR109081

48. 4-methyl-3-oxo-hexanoyl-ACP:NADP+ oxidoreductase (rxn05360_c0), EC 1.1.1.100
   H+ + NADPH + 4-methyl-3-oxo-hexanoyl-ACP ⇌ NADP + 4-methyl-3-hydroxy-hexanoyl-ACP  (cytosol)

49. 6-methyl-3-oxo-octanoyl-ACP:NADP+ oxidoreductase (rxn05364_c0), EC 1.1.1.100
   H+ + NADPH + 6-methyl-3-oxo-octanoyl-ACP ⇌ NADP + 6-methyl-3-hydroxy-octanoyl-ACP  (cytosol)

50. 8-methyl-3-oxo-decanoyl-ACP:NADP+ oxidoreductase (rxn05368_c0), EC 1.1.1.100
   H+ + NADPH + 8-methyl-3-oxo-decanoyl-ACP ⇌ NADP + 8-methyl-3-hydroxy-decanoyl-ACP  (cytosol)

51. 10-methyl-3-oxo-dodecanoyl-ACP:NADP+ oxidoreductase (rxn05372_c0), EC 1.1.1.100
   H+ + NADPH + 10-methyl-3-oxo-dodecanoyl-ACP ⇌ NADP + 10-methyl-3-hydroxy-dodecanoyl-ACP  (cytosol)

52. 12-methyl-3-oxo-tetra-decanoyl-ACP:NADP+ oxidoreductase (rxn05376_c0), EC 1.1.1.100
   H+ + NADPH + 12-methyl-3-oxo-tetra-decanoyl-ACP ⇌ NADP + 12-methyl-3-hydroxy-tetra-decanoyl-ACP  (cytosol)

53. 14-methyl-3-oxo-hexa-decanoyl-ACP:NADP+ oxidoreductase (rxn05380_c0), EC 1.1.1.100
   H+ + NADPH + 14-methyl-3-oxo-hexa-decanoyl-ACP ⇌ NADP + 14-methyl-3-hydroxy-hexa-decanoyl-ACP  (cytosol)

54. 5-methyl-3-oxo-hexanoyl-ACP:NADP+ oxidoreductase (rxn05385_c0), EC 1.1.1.100
   H+ + NADPH + 5-methyl-3-oxo-hexanoyl-ACP ⇌ NADP + 5-methyl-3-hydroxy-hexanoyl-ACP  (cytosol)

55. 7-methyl-3-oxo-octanoyl-ACP:NADP+ oxidoreductase (rxn05389_c0), EC 1.1.1.100
   H+ + NADPH + 7-methyl-3-oxo-octanoyl-ACP ⇌ NADP + 7-methyl-3-hydroxy-octanoyl-ACP  (cytosol)

56. 9-methyl-3-oxo-decanoyl-ACP:NADP+ oxidoreductase (rxn05393_c0), EC 1.1.1.100
   H+ + NADPH + 9-methyl-3-oxo-decanoyl-ACP ⇌ NADP + 9-methyl-3-hydroxy-decanoyl-ACP  (cytosol)

57. 11-methyl-3-oxo-dodecanoyl-ACP:NADP+ oxidoreductase (rxn05397_c0), EC 1.1.1.100
   H+ + NADPH + 11-methyl-3-oxo-dodecanoyl-ACP ⇌ NADP + 11-methyl-3-hydroxy-dodecanoyl-ACP  (cytosol)

58. 13-methyl-3-oxo-tetra-decanoyl-ACP:NADP+ oxidoreductase (rxn05401_c0), EC 1.1.1.100
   H+ + NADPH + 13-methyl-3-oxo-tetra-decanoyl-ACP ⇌ NADP + 13-methyl-3-hydroxy-tetra-decanoyl-ACP  (cytosol)

59. 15-methyl-3-oxo-hexa-decanoyl-ACP:NADP+ oxidoreductase (rxn05405_c0), EC 1.1.1.100
   H+ + NADPH + 15-methyl-3-oxo-hexa-decanoyl-ACP ⇌ NADP + 15-methyl-3-hydroxy-hexa-decanoyl-ACP  (cytosol)

60. 4-methyl-3-oxo-pentanoyl-ACP:NADP+ oxidoreductase (rxn05410_c0), EC 1.1.1.100
   H+ + NADPH + 4-methyl-3-oxo-pentanoyl-ACP ⇌ NADP + 4-methyl-3-hydroxy-pentanoyl-ACP  (cytosol)

61. 6-methyl-3-oxo-heptanoyl-ACP:NADP+ oxidoreductase (rxn05414_c0), EC 1.1.1.100
   H+ + NADPH + 6-methyl-3-oxo-heptanoyl-ACP ⇌ NADP + 6-methyl-3-hydroxy-heptanoyl-ACP  (cytosol)

62. 8-methyl-3-oxo-nonanoyl-ACP:NADP+ oxidoreductase (rxn05418_c0), EC 1.1.1.100
   H+ + NADPH + 8-methyl-3-oxo-nonanoyl-ACP ⇌ NADP + 8-methyl-3-hydroxy-nonanoyl-ACP  (cytosol)

63. 10-methyl-3-oxo-undecanoyl-ACP:NADP+ oxidoreductase (rxn05422_c0), EC 1.1.1.100
   H+ + NADPH + 10-methyl-3-oxo-undecanoyl-ACP ⇌ NADP + 10-methyl-3-hydroxy-undecanoyl-ACP  (cytosol)

64. 12-methyl-3-oxo-tridecanoyl-ACP:NADP+ oxidoreductase (rxn05426_c0), EC 1.1.1.100
   H+ + NADPH + 12-methyl-3-oxo-tridecanoyl-ACP ⇌ NADP + 12-methyl-3-hydroxy-tridecanoyl-ACP  (cytosol)

65. 14-methyl-3-oxo-pentadecanoyl-ACP:NADP+ oxidoreductase (rxn05430_c0), EC 1.1.1.100
   H+ + NADPH + 14-methyl-3-oxo-pentadecanoyl-ACP ⇌ NADP + 14-methyl-3-hydroxy-pentadecanoyl-ACP  (cytosol)

66. 3-Hydroxyoctodecanoyl-ACP:NADP+ oxidoreductase (rxn05461_c0), EC 1.1.1.100
   H+ + NADPH + 3-Oxooctodecanoyl-ACP ⇌ NADP + 3-Hydroxyoctodecanoyl-ACP  (cytosol)

67. acyl-[acyl-carrier-protein]:NAD+ oxidoreductase (rxn05994_c0), EC 1.3.1.9
   H+ + NADH + trans-2,3-Dehydroacyl-[acyl-carrier protein] → NAD + Acyl-[acyl-carrier protein]  (cytosol)
   Genes: NZ_CP072024_1_1827
   KEGG R01403; MetaNetX MNXR106970

68. Acyl-[acyl-carrier protein]:NADP+ oxidoreductase (A-specific) (rxn05995_c0), EC 1.3.1.10, 1.3.1.104, 1.3.1.39
   H+ + NADPH + trans-2,3-Dehydroacyl-[acyl-carrier protein] → NADP + Acyl-[acyl-carrier protein]  (cytosol)
   Genes: NZ_CP072024_1_1827
   KEGG R01404; MetaNetX MNXR106971

69. (3R)-3-Hydroxypalmitoyl-[acyl-carrier protein] hydro-lyase (rxn06698_c0), EC 4.2.1.59
   R-3-hydroxypalmitoyl-acyl-carrierprotein- ⇌ H2O + 2-Hexadecenoyl-[acyl-carrier protein]  (cytosol)
   Genes: NZ_CP072024_1_2092

70. rxn07579 (rxn07579_c0), EC 1.3.1.9
   H+ + NADH + (2E)-Octadecenoyl-[acp] → NAD + Stearoyl-[acyl-carrier protein]  (cytosol)
   Genes: NZ_CP072024_1_1827
   KEGG R07765; MetaNetX MNXR111353

71. RXN-9548 (rxn34724_c0), EC 3.1.2.14
   H2O + Stearoyl-[acyl-carrier protein] → H+ + ACP + ocdca  (cytosol)

72. 3-oxoacyl-[acyl-carrier-protein] reductase (n-C12:1) (rxn07987_c0), EC 1.1.1.100
   H+ + NADPH + 3-oxo-cis-dodec-5-enoyl-[acyl-carrier protein] ⇌ NADP + (R)-3-hydroxy-cis-dodec-5-enoyl-[acyl-carrier protein]  (cytosol)

73. 3-hydroxyacyl-[acyl-carrier-protein] dehydratase (n-C12:1) (rxn07976_c0), EC 4.2.1.59
   (R)-3-hydroxy-cis-dodec-5-enoyl-[acyl-carrier protein] → H2O + trans-3-cis-5-dodecenoyl-[acyl-carrier protein]  (cytosol)
   Genes: NZ_CP072024_1_2092

74. enoyl-[acyl-carrier-protein] reductase (NADH) (n-C12:1) (rxn08386_c0), EC 1.3.1.9
   H+ + NADH + trans-3-cis-5-dodecenoyl-[acyl-carrier protein] ⇌ NAD + cis-dodec-5-enoyl-[acyl-carrier protein]  (cytosol)
   Genes: NZ_CP072024_1_1827

75. enoyl-[acyl-carrier-protein] reductase (NADPH) (n-C12:1) (rxn08387_c0), EC 1.3.1.10, 1.3.1.104, 1.3.1.39
   H+ + NADPH + trans-3-cis-5-dodecenoyl-[acyl-carrier protein] ⇌ NADP + cis-dodec-5-enoyl-[acyl-carrier protein]  (cytosol)
   Genes: NZ_CP072024_1_1827

76. 3-oxoacyl-[acyl-carrier-protein] reductase (n-C14:1) (rxn07989_c0), EC 1.1.1.100
   H+ + NADPH + 3-oxo-cis-myristol-7-eoyl-[acyl-carrier protein] ⇌ NADP + (R)-3-hydroxy-cis-myristol-7-eoyl-[acyl-carrier protein]  (cytosol)

77. 3-hydroxyacyl-[acyl-carrier-protein] dehydratase (n-C14:1) (rxn07977_c0), EC 4.2.1.59
   (R)-3-hydroxy-cis-myristol-7-eoyl-[acyl-carrier protein] → H2O + trans-3-cis-7-myristoleoyl-[acyl-carrier protein]  (cytosol)
   Genes: NZ_CP072024_1_2092

78. enoyl-[acyl-carrier-protein] reductase (NADH) (n-C14:1) (rxn08390_c0), EC 1.3.1.9
   H+ + NADH + trans-3-cis-7-myristoleoyl-[acyl-carrier protein] ⇌ NAD + Tetradecenoyl-ACP  (cytosol)
   Genes: NZ_CP072024_1_1827

79. enoyl-[acyl-carrier-protein] reductase (NADPH) (n-C14:1) (rxn08391_c0), EC 1.3.1.10, 1.3.1.104, 1.3.1.39
   H+ + NADPH + trans-3-cis-7-myristoleoyl-[acyl-carrier protein] ⇌ NADP + Tetradecenoyl-ACP  (cytosol)
   Genes: NZ_CP072024_1_1827

80. 3-oxoacyl-[acyl-carrier-protein] reductase (n-C16:1) (rxn07991_c0), EC 1.1.1.100
   H+ + NADPH + 3-oxo-cis-palm-9-eoyl-[acyl-carrier protein] ⇌ NADP + (R)-3-hydroxy-cis-palm-9-eoyl-[acyl-carrier protein]  (cytosol)

81. 3-hydroxyacyl-[acyl-carrier-protein] dehydratase (n-C16:1) (rxn07978_c0), EC 4.2.1.59
   (R)-3-hydroxy-cis-palm-9-eoyl-[acyl-carrier protein] → H2O + trans-3-cis-9-palmitoleoyl-[acyl-carrier protein]  (cytosol)
   Genes: NZ_CP072024_1_2092

82. enoyl-[acyl-carrier-protein] reductase (NADH) (n-C16:1) (rxn08394_c0), EC 1.3.1.9
   H+ + NADH + trans-3-cis-9-palmitoleoyl-[acyl-carrier protein] ⇌ NAD + Hexadecenoyl-ACP  (cytosol)
   Genes: NZ_CP072024_1_1827

83. enoyl-[acyl-carrier-protein] reductase (NADPH) (n-C16:1) (rxn08395_c0), EC 1.3.1.10, 1.3.1.104, 1.3.1.39
   H+ + NADPH + trans-3-cis-9-palmitoleoyl-[acyl-carrier protein] ⇌ NADP + Hexadecenoyl-ACP  (cytosol)
   Genes: NZ_CP072024_1_1827

84. 3-oxoacyl-[acyl-carrier-protein] reductase (n-C18:0) (rxn07992_c0), EC 1.1.1.100
   H+ + NADPH + 3-Oxooctadecanoyl-[acyl-carrier protein] ⇌ NADP + R-3-Hydroxyoctadecanoyl-acyl-carrierprotein-  (cytosol)

85. 3-hydroxyacyl-[acyl-carrier-protein] dehydratase (n-C18:0) (rxn07979_c0), EC 4.2.1.59
   R-3-Hydroxyoctadecanoyl-acyl-carrierprotein- → H2O + trans-octadec-2-enoyl-[acyl-carrier protein]  (cytosol)
   Genes: NZ_CP072024_1_2092
   KEGG R07764; MetaNetX MNXR94883

86. 3-oxoacyl-[acyl-carrier-protein] reductase (n-C18:1) (rxn07993_c0), EC 1.1.1.100
   H+ + NADPH + 3-oxo-cis-vacc-11-enoyl-[acyl-carrier protein] ⇌ NADP + (R)-3-hydroxy-cis-vacc-11-enoyl-[acyl-carrier protein]  (cytosol)

87. 3-hydroxyacyl-[acyl-carrier-protein] dehydratase (n-C18:1) (rxn07980_c0), EC 4.2.1.59
   (R)-3-hydroxy-cis-vacc-11-enoyl-[acyl-carrier protein] → H2O + trans-3-cis-11-vacceoyl-[acyl-carrier protein]  (cytosol)
   Genes: NZ_CP072024_1_2092

88. enoyl-[acyl-carrier-protein] reductase (NADH) (n-C18:1) (rxn08398_c0), EC 1.3.1.9
   H+ + NADH + trans-3-cis-11-vacceoyl-[acyl-carrier protein] ⇌ NAD + Octadecenoyl-ACP  (cytosol)
   Genes: NZ_CP072024_1_1827

89. enoyl-[acyl-carrier-protein] reductase (NADPH) (n-C18:1) (rxn08399_c0), EC 1.3.1.10, 1.3.1.104, 1.3.1.39
   H+ + NADPH + trans-3-cis-11-vacceoyl-[acyl-carrier protein] ⇌ NADP + Octadecenoyl-ACP  (cytosol)
   Genes: NZ_CP072024_1_1827

90. fatty-acyl-ACP hydrolase (rxn09456_c0), EC 3.1.2.14
   H2O + Octadecanoyl-ACP → H+ + ACP + ocdca  (cytosol)